AGORA2 Escherichia coli 99 0678: Pentose and glucuronate interconversions
Organism: Escherichia coli 99 0678
27 reactions and 43 genes.

reaction | equation | compartment | EC | gene rule | PMID
arabinose-5-phosphate isomerase | D-ribulose 5-phosphate(2-) <=> D-Arabinose 5-phosphate | cytosol | 5.3.1.13 | BD10_RS04845 or BD10_RS06720 | -
L-Arabitol:NAD+ 1-oxidoreductase | L-arabinitol + NAD+ <=> L-arabinose + H+ + NADH | cytosol | - | WP_001186359.1 | -
L-arabinitol:NADP oxidoreductase | L-arabinitol + NADP+ <=> L-arabinose + H+ + NADPH | cytosol | 1.1.1.21 | WP_001186359.1 | -
L-arabinose isomerase | L-arabinose <=> L-Ribulose | cytosol | 5.3.1.4 | (WP_000151715.1 or BD10_RS22000) or (WP_001170658.1 or BD10_RS10995 or BD10_RS13400 or BD10_RS10900) | -
altronate hydrolase | D-Altronate => 2-Dehydro-3-deoxy-D-gluconate + H2O | cytosol | 4.2.1.7 | WP_001199352.1 or BD10_RS05365 | -
2-dehydro-3-deoxygluconokinase | 2-Dehydro-3-deoxy-D-gluconate + ATP => 2-Dehydro-3-deoxy-D-gluconate 6-phosphate + ADP + H+ | cytosol | 2.7.1.178, 2.7.1.45 | BD10_RS23395 | -
2-deoxy-D-gluconate 3-dehydrogenase | 2-Dehydro-3-deoxy-D-gluconate + NAD+ <=> 2,5-Diketo-3-deoxy-D-gluconate + H+ + NADH | cytosol | - | BD10_RS06725 or WP_000603526.1 | -
2-deoxy-D-gluconate 3-dehydrogenase | 2-Deoxy-D-gluconate + NAD+ <=> 3-Dehydro-2-deoxy-D-gluconate + H+ + NADH | cytosol | - | WP_000603526.1 or BD10_RS06725 | -
D ribose aldose ketose isomerase | D-ribose <=> D-ribulose | cytosol | - | BD10_RS14835 | -
L-Galactono-1,4-lactone:oxygen 3-oxidoreductase | L-Galactono-1,4-lactone + O2 <=> L-ascorbate + Hydrogen peroxide + H+ | cytosol | - | WP_000853959.1 | -
D-Galactono-1,4-lactone hydroxyacylhydrolase | gamma-D-Galactonolactone + H2O <=> D-Galactonate + H+ | cytosol | - | WP_000635546.1 | -
ATP:D-galacturonate 1-phosphotransferase | ATP + D-Galacturonate <=> ADP + D-Galacturonate 1-phosphate | cytosol | - | WP_001295424.1 | -
glucuronate isomerase (D-glucuronate) | D-glucuronate <=> D-Fructuronate | cytosol | 5.3.1.12 | BD10_RS05360 or WP_000187445.1 | -
Mannonate oxidoreductase | D-Mannonate + NAD+ <=> D-Fructuronate + H+ + NADH | cytosol | 1.1.1.57 | (BD10_RS22720 or BD10_RS13740) or WP_000208194.1 | -
glucuronate isomerase (D-galacturonate) | D-Galacturonate <=> D-Tagaturonate | cytosol | 5.3.1.12 | BD10_RS05360 or WP_000187445.1 | -
tagaturonate reductase | D-Altronate + NAD+ <=> H+ + NADH + D-Tagaturonate | cytosol | 1.1.1.58 | BD10_RS13860 or WP_000854633.1 | -
3-keto-L-gulonate 6-phosphate decarboxylase | 3-keto-L-gulonate-6-phosphate + H+ => CO2 + L-Xylulose 5-phosphate | cytosol | 4.1.1.85 | BD10_RS00090 | -
L-ribulose-5-phosphate 3-epimerase | L-Ribulose 5-phosphate <=> L-Xylulose 5-phosphate | cytosol | 5.1.3.22, 5.-.-.- | 1005422.3.4293_38.peg | -
lacaldehyde reductase (R-propane-1,2-diol forming) | H+ + (R)-lactaldehyde + NADH <=> (R)-propane-1,2-diol + NAD+ | cytosol | 1.1.1.77 | BD10_RS06950 or WP_000013588.1 | -
Lacaldehyde reductase (R-propane-1,2-diol forming), NADPH | H+ + (R)-lactaldehyde + NADPH <=> (R)-propane-1,2-diol + NADP+ | cytosol | 1.1.1.21 | WP_001186359.1 | -
D-mannonate hydrolyase | D-Mannonate => 2-Dehydro-3-deoxy-D-gluconate + H2O | cytosol | 4.2.1.8 | WP_000438581.1 or BD10_RS22725 | -
ATP:D-ribulose-5-phosphate 1-phosphotransferase | ATP + D-ribulose 5-phosphate(2-) <=> ADP + H+ + D-Ribulose 1,5-bisphosphate | cytosol | 2.7.1.19 | WP_001274677.1 or BD10_RS22370 | -
L-ribulose-phosphate 4-epimerase | L-Ribulose 5-phosphate <=> D-xylulose 5-phosphate(2-) | cytosol | 5.1.3.4 | WP_000888654.1 or BD10_RS22005 | -
Rhamnulokinase | ATP + L-xylulose <=> ADP + H+ + L-Xylulose 1-phosphate | cytosol | 2.7.1.5 | WP_000144081.1 or BD10_RS01820 | -
UDP-glucose 4,6-hydro-lyase (UDP-4-dehydro-6-deoxy-D-glucose-forming) | UDPglucose <=> H2O + UDP-4-dehydro-6-deoxy-D-glucose | cytosol | - | WP_000438581.1 or BD10_RS22725 | -
UDPglucoseNAD+ oxidoreductase | H2O + 2 NAD+ + UDPglucose <=> 3 H+ + 2 NADH + UDP-D-glucuronate | cytosol | 1.1.1.22 | WP_000704871.1 or BD10_RS11020 | -
xylose isomerase | aldehydo-D-xylose <=> D-xylulose | cytosol | 5.3.1.5 | (WP_001149589.1 or BD10_RS23620) or (BD10_RS01010 or WP_000789986.1) | -

Genes: BD10_RS04845, BD10_RS06720, WP_001186359.1, WP_001199352.1, BD10_RS05365, WP_000151715.1, BD10_RS22000, WP_001170658.1, BD10_RS10995, BD10_RS13400, BD10_RS10900, BD10_RS23395, BD10_RS06725, WP_000603526.1, BD10_RS14835, WP_000853959.1, WP_000635546.1, WP_001295424.1, BD10_RS05360, WP_000187445.1, BD10_RS00090, BD10_RS06950, WP_000013588.1, BD10_RS22720, BD10_RS13740, WP_000208194.1, WP_000438581.1, BD10_RS22725, WP_001274677.1, BD10_RS22370, 1005422.3.4293_38.peg, WP_000888654.1, BD10_RS22005, WP_000144081.1, BD10_RS01820, BD10_RS13860, WP_000854633.1, WP_000704871.1, BD10_RS11020, WP_001149589.1, BD10_RS23620, BD10_RS01010, WP_000789986.1